SRR9275272.asm1 (Gibbons-Lab/2021_microbiome_course_data): Heavy Metal Tolerance
Organism: an organism or community that the file does not name
4 reactions and 2 genes.
The model file names no subsystems; reactions are grouped by the subsystem or pathway that their identifiers have in BiGG, VMH, KEGG or MetaCyc, so a group may be only a fragment of its pathway.

1. Cadmium  Cd2  transport out via proton antiport  cytosolexternal
   Cadmium [cytosol] + H+ [periplasm] => Cadmium [extracellular space] + H+ [cytosol]
   Genes: k141_54_107 and k141_82_13

2. Cadmium  Cd2  transport out via proton antiport  periplasmexternal
   Cadmium [periplasm] + H+ [periplasm] => Cadmium [extracellular space] + H+ [cytosol]
   Genes: k141_54_107 and k141_82_13

3. Zinc  Zn2  transport out via proton antiport  cytosolexternal
   H+ [periplasm] + Zinc [cytosol] => H+ [cytosol] + Zinc [extracellular space]
   Genes: k141_54_107 or (k141_54_107 and k141_82_13)

4. Zinc  Zn2  transport out via proton antiport  periplasmexternal
   H+ [periplasm] + Zinc [periplasm] => H+ [cytosol] + Zinc [extracellular space]
   Genes: k141_54_107 or (k141_54_107 and k141_82_13)

Genes: k141_54_107, k141_82_13